AGORA2 Enterococcus faecium UAA724, a genome-scale metabolic model of Enterococcus faecium UAA724: subsystems with one or two reactions

Benzoate degradation
- 2-Hydroxymuconate <-> 4-Oxalocrotonate in the cytosol. 4-oxalocrotonate tautomerase (EC 5.3.2.6), encoded by SKI_RS16280.
- 2-Carboxy-2,5-dihydro-5-oxofuran-2-acetate + H+ -> 5-Oxo-4,5-dihydrofuran-2-acetate + CO2 in the cytosol. 4-carboxymuconolactone decarboxylase (EC 4.1.1.44), encoded by SKI_RS07675.

Methane metabolism
- D-arabino-6-Phospho-hex-3-ulose <-> D-Fructose 6-phosphate in the cytosol. 6-phospho-3-hexuloisomerase (EC 5.3.1.27), encoded by SKI_RS14720.

Butanoate metabolism
- (S)-2-Acetolactate + H+ -> (R)-Acetoin + CO2 in the cytosol. acetolactate decarboxylase (EC 4.1.1.5), encoded by SKI_RS07535.
- (R)-Acetoin + CoA + NAD+ <-> Acetaldehyde + Acetyl-CoA + H+ + NADH in the cytosol. acetoin dehydrogenase complex (EC 2.3.1.190), no gene assigned.

Fatty acid oxidation
- acyl carrier protein + Acetyl-CoA <-> Acetyl-ACP + CoA in the cytosol. Acetyl Coenzyme A Acp Transacylase (EC 2.3.1.38), encoded by SKI_RS16190 and SKI_RS16170.
- acyl carrier protein + Malonyl-CoA <-> CoA + Malonyl-[acyl-carrier protein] in the cytosol. Malonyl Coenzyme A-Acp Transacylase (EC 2.3.1.85), encoded by SKI_RS12775 or SKI_RS16180.

Phosphonate and phosphinate metabolism
- (2-Aminoethyl)phosphonate + Pyruvate -> L-alanine + Phosphonoacetaldehyde in the cytosol. 2 aminoethylphosphonate pyruvate transaminase (EC 2.6.1.37), encoded by SKI_RS08125.

Biotin metabolism
- Holocarboxylase (biotin covalent bound to Lys residue of apoC) + ATP + Bicarbonate -> ADP + Carboxybiotin-carboxyl-carrier protein + H+ + phosphate in the cytosol. biotin-carboxyl-carrier-protein:carbon-dioxide ligase (ADP-forming), encoded by SKI_RS16205 and SKI_RS11585 and unknown gene and SKI_RS16195.

Heme synthesis
- Coproporphyrinogen III + 2 H+ + O2 -> 2 CO2 + 2 H2O + Protoporphyrinogen IX in the cytosol. Coproporphyrinogen Oxidase (O2 Required) (EC 1.3.3.3), encoded by SKI_RS08305.

Nucleotide sugar metabolism
- dTTP + D-Glucose 1-phosphate + H+ -> dTDP-glucose(2-) + Diphosphate in the cytosol. Glucose-1-Phosphate Thymidylyltransferase (EC 2.7.7.24), encoded by SKI_RS15805.
- dTDP-glucose(2-) -> dTDP-4-dehydro-6-deoxy-alpha-D-glucose(2-) + H2O in the cytosol. DTDPglucose 4, 6-Dehydratase (EC 4.2.1.46), encoded by SKI_RS15815.

Urea cycle
- L-Glutamate 5-semialdehyde -> 1-Pyrroline-5-carboxylate + H2O + H+ in the cytosol. L-Glutamate 5-Semialdehyde Dehydratase (Spontaneous), no gene assigned.
- Carbamoyl phosphate + Ornithine <-> L-citrulline + H+ + phosphate in the cytosol. ornithine carbamoyltransferase (EC 2.1.3.3), encoded by 1157462.3.1503_21.peg.

Heparan sulfate degradation
- H2O + Lactulose -> D-Fructose + D-Galactose in the cytosol. B-galactosidase (Lactulose), encoded by 1157462.3.1603_13.peg or 1157462.3.1604_14.peg.

tRNA Charging
- ATP + L-glutamate + tRNA (Glu) -> AMP + L-Glutamyl-tRNA(Glu) + Diphosphate in the cytosol. Glutamyl-tRNA synthetase (EC 6.1.1.17), encoded by SKI_RS11935.

Miscellaneous
- CO2 + H2O <-> H+ + Bicarbonate in the cytosol. Carboxylic Acid Dissociation (EC 4.2.1.1), no gene assigned.

Selenoamino acid metabolism
- H2O + selenomethionine <-> 2-Oxobutanoate + Methaneselenol + Ammonium in the cytosol. Cystathionine Gamma-Lyase (EC 4.4.1.1), encoded by 1157462.3.901.peg.

Biosynthesis of siderophore group nonribosomal peptides
- H2O + Isochorismate -> 2,3-Dihydro-2,3-dihydroxybenzoate + Pyruvate in the cytosol. isochorismatase (EC 3.3.2.1), encoded by SKI_RS05425 or SKI_RS08945.

Others
- Malonate + H+ -> Acetate + CO2 in the cytosol. Malonate decarboxylase (EC 4.1.1.89), encoded by unknown genes and SKI_RS12780 and SKI_RS12790 and SKI_RS12795 and unknown gene and SKI_RS12785.
- H2O + Peptide-L-methionine + Oxidized thioredoxin <-> Peptide-L-methionine (R)-S-oxide + Reduced thioredoxin in the cytosol. Peptide-methionine thioredoxin-disulfide S-oxidoreductase, encoded by SKI_RS04535.

Aminophosphonate metabolism
- H2O + Phosphonoacetaldehyde -> Acetaldehyde + phosphate in the cytosol. phosphonoacetaldehyde hydrolase (EC 3.11.1.1), encoded by SKI_RS08115 or SKI_RS08120.

Oxidative phosphorylation
- H2O + Diphosphate -> H+ + 2 phosphate in the cytosol. Inorganic Diphosphatase (EC 3.6.1.1), encoded by SKI_RS10685.

Lipoate metabolism
- ATP + Lipoate <-> lipoyl-AMP(1-) + Diphosphate in the cytosol. RE1944 (EC 2.3.1.65), encoded by SKI_RS15445.

ROS detoxification
- 2 H+ + 2 superoxide -> Hydrogen peroxide + O2 in the cytosol. Superoxide Dismutase (EC 1.15.1.1), encoded by SKI_RS16035.
- Hydrogen peroxide + Reduced thioredoxin -> 2 H2O + Oxidized thioredoxin in the cytosol. hydrogen peroxide reductase (thioredoxin) (EC 1.11.1.7), encoded by SKI_RS06440.

Lipopolysaccharide biosynthesis
- dTDP-4-dehydro-6-deoxy-L-mannose(2-) + H+ + NADPH <-> dTDP-L-rhamnose + NADP+ in the cytosol. dTDP-4-dehydrorhamnose reductase, reversible (EC 1.1.1.133), encoded by SKI_RS15820.

Sulfur metabolism
- H+ + NADPH + Oxidized thioredoxin <-> NADP+ + Reduced thioredoxin in the cytosol. Thioredoxin reductase (EC 1.8.1.9), encoded by SKI_RS13460 or SKI_RS07015.

Unassigned
- ATP + D-glycerate -> 3-Phospho-D-glycerate + ADP + H+ in the cytosol. ATP:(R)-Glycerate 3-Phosphotransferase Ec:2.7.1.31, encoded by SKI_RS08660 or SKI_RS06010 or SKI_RS11660.